Fatty acid elongation in Ewingella americana
Subsystem of 41202.12 (emmamglass/ProbioticsAndWomensHealth), a genome-scale metabolic model of Ewingella americana. It holds 24 reactions and 6 genes.
The model file names no subsystems; reactions are grouped by the subsystem or pathway that their identifiers have in BiGG, VMH, KEGG or MetaCyc, so a group may be only a fragment of its pathway.
The model names genes by KEGG entries, such as dex:HWD60_13890. These are probably homologs, not this organism's own genes.

1. Enoyl-Coa Hydratase (C10:0) (rxn34730_c), EC 4.2.1.17, 4.2.1.74
   (S)-Hydroxydecanoyl-CoA <=> H2O + (2E)-Decenoyl-CoA  (cytosol)
   Genes: dex:HWD60_13890 or eame:GXP68_06425 or eame:GXP68_19900

2. Trans-Dec-2-Enoyl-Coa Reductase (rxn32093_c), EC 1.3.1.38, 1.3.1.8
   NADPH + H+ + (2E)-Decenoyl-CoA <=> NADP + Decanoyl-CoA  (cytosol)
   Genes: lyj:FKV23_05225

3. 3-ketoacyl-CoA thiolase (rxn19982_c), EC 2.3.1.16
   CoA + 3-Oxododecanoyl-CoA <=> Acetyl-CoA + Decanoyl-CoA  (cytosol)
   Genes: eame:GXP68_06420 or eame:GXP68_19905

4. Acetyl-Coa C-Acyltransferase, Putative / 3-Ketoacyl-Coa Thiolase, Putative (rxn19980_c), EC 2.3.1.16, 2.3.1.9
   Acetyl-CoA + Butyryl-CoA <=> CoA + 3-Oxohexanoyl-CoA  (cytosol)
   Genes: eame:GXP68_06420 or eame:GXP68_19905

5. 3-Hydroxyacyl-Coa Dehydrogenase (C6:0) (rxn34734_c), EC 1.1.1.211, 1.1.1.35
   3-Oxohexanoyl-CoA + NADH + H+ <=> NAD + (S)-Hydroxyhexanoyl-CoA  (cytosol)
   Genes: eame:GXP68_06425 or eame:GXP68_19900

6. Enoyl-Coa Hydratase (C6:0) (rxn34728_c), EC 4.2.1.-, 4.2.1.17, 4.2.1.74
   (S)-Hydroxyhexanoyl-CoA <=> H2O + (2E)-Hexenoyl-CoA  (cytosol)
   Genes: dex:HWD60_13890 or eame:GXP68_06425 or eame:GXP68_19900

7. Trans-Hex-2-Enoyl-Coa Reductase (rxn32210_c), EC 1.3.1.38, 1.3.1.8
   NADPH + H+ + (2E)-Hexenoyl-CoA <=> NADP + Hexanoyl-CoA  (cytosol)
   Genes: lyj:FKV23_05225

8. Acetyl-Coa C-Acyltransferase, Putative / 3-Ketoacyl-Coa Thiolase, Putative (rxn19989_c), EC 2.3.1.16
   Acetyl-CoA + Hexanoyl-CoA <=> CoA + 3-Oxooctanoyl-CoA  (cytosol)
   Genes: eame:GXP68_06420 or eame:GXP68_19905

9. 3-Hydroxyacyl-Coa Dehydrogenase (C8:0) (rxn34735_c), EC 1.1.1.211, 1.1.1.35
   3-Oxooctanoyl-CoA + NADH + H+ <=> NAD + (S)-Hydroxyoctanoyl-CoA  (cytosol)
   Genes: eame:GXP68_06425 or eame:GXP68_19900

10. Enoyl-Coa Hydratase (C8:0) (rxn34729_c), EC 4.2.1.17, 4.2.1.74
   (S)-Hydroxyoctanoyl-CoA <=> H2O + (2E)-Octenoyl-CoA  (cytosol)
   Genes: dex:HWD60_13890 or eame:GXP68_06425 or eame:GXP68_19900

11. Trans-Oct-2-Enoyl-Coa Reductase (rxn33327_c), EC 1.3.1.38, 1.3.1.8
   NADPH + H+ + (2E)-Octenoyl-CoA <=> NADP + Octanoyl-CoA  (cytosol)
   Genes: lyj:FKV23_05225

12. 3-ketoacyl-CoA thiolase (rxn19988_c), EC 2.3.1.16
   3-Oxodecanoyl-CoA + CoA <=> Acetyl-CoA + Octanoyl-CoA  (cytosol)
   Genes: eame:GXP68_06420 or eame:GXP68_19905

13. 3-ketoacyl-CoA thiolase (rxn19979_c), EC 2.3.1.155, 2.3.1.16
   CoA + 3-Oxopalmitoyl-CoA <=> Acetyl-CoA + Myristoyl-CoA  (cytosol)
   Genes: eame:GXP68_06420 or eame:GXP68_19905

14. 3-ketoacyl-CoA thiolase (rxn19986_c), EC 2.3.1.16
   CoA + 3-Oxotetradecanoyl-CoA <=> Acetyl-CoA + Lauroyl-CoA  (cytosol)
   Genes: eame:GXP68_06420 or eame:GXP68_19905

15. NADPH-dependent trans-2-enoyl-CoA reductase (rxn38811_c), EC 1.3.1.38, 1.3.1.8
   NADP + Lauroyl-CoA <=> NADPH + H+ + (2E)-Dodecenoyl-CoA  (cytosol)
   Genes: lyj:FKV23_05225

16. Enoyl-Coa Hydratase (C12:0) (rxn34731_c), EC 4.2.1.17, 4.2.1.74
   (S)-3-Hydroxydodecanoyl-CoA <=> H2O + (2E)-Dodecenoyl-CoA  (cytosol)
   Genes: dex:HWD60_13890 or eame:GXP68_06425 or eame:GXP68_19900

17. Trans-Tetradec-2-Enoyl-Coa Reductase (rxn32850_c), EC 1.3.1.38, 1.3.1.8
   NADPH + H+ + (2E)-Tetradecenoyl-CoA <=> NADP + Myristoyl-CoA  (cytosol)
   Genes: lyj:FKV23_05225

18. (3S)-3-Hydroxyacyl-CoA hydro-lyase (rxn06216_c), EC 4.2.1.-, 4.2.1.134, 4.2.1.17
   (S)-3-Hydroxyacyl-CoA <=> trans-2-Enoyl-CoA + H2O  (cytosol)
   Genes: dex:HWD60_13890

19. 3-Hydroxyacyl-Coa Dehydrogenase (C12:0) (rxn34737_c), EC 1.1.1.211, 1.1.1.35
   3-Oxododecanoyl-CoA + NADH + H+ <=> NAD + (S)-3-Hydroxydodecanoyl-CoA  (cytosol)
   Genes: eame:GXP68_06425 or eame:GXP68_19900

20. 3-Hydroxyacyl-Coa Dehydrogenase (C14:0) (rxn34738_c), EC 1.1.1.211, 1.1.1.35
   3-Oxotetradecanoyl-CoA + NADH + H+ <=> NAD + (S)-3-Hydroxytetradecanoyl-CoA  (cytosol)
   Genes: eame:GXP68_06425 or eame:GXP68_19900

21. Enoyl-Coa Hydratase (C14:0) (rxn34732_c), EC 4.2.1.17, 4.2.1.74
   (S)-3-Hydroxytetradecanoyl-CoA <=> H2O + (2E)-Tetradecenoyl-CoA  (cytosol)
   Genes: dex:HWD60_13890 or eame:GXP68_06425 or eame:GXP68_19900

22. 3-Hydroxyacyl-Coa Dehydrogenase (C16:0) (rxn34739_c), EC 1.1.1.211, 1.1.1.35
   3-Oxopalmitoyl-CoA + NADH + H+ <=> NAD + (S)-3-Hydroxyhexadecanoyl-CoA  (cytosol)
   Genes: eame:GXP68_06425 or eame:GXP68_19900

23. Enoyl-Coa Hydratase (C16:0) (rxn34733_c), EC 4.2.1.17, 4.2.1.74
   (S)-3-Hydroxyhexadecanoyl-CoA <=> H2O + (2E)-Hexadecenoyl-CoA  (cytosol)
   Genes: dex:HWD60_13890 or eame:GXP68_06425 or eame:GXP68_19900

24. Hexadecanoyl-Coa:Nadp+ Trans-2-Oxidoreductase; (rxn33082_c), EC 1.3.1.38, 1.3.1.8
   NADPH + H+ + (2E)-Hexadecenoyl-CoA <=> NADP + Palmitoyl-CoA  (cytosol)
   Genes: lyj:FKV23_05225

Genes: dex:HWD60_13890, eame:GXP68_06425, eame:GXP68_19900, eame:GXP68_06420, eame:GXP68_19905, lyj:FKV23_05225